One subsystem of blankName (kaist-sbml/BtaSBML2964), a genome-scale metabolic model of Homo sapiens: 4193 reactions and 608 genes (part 4 of 19).

- 2 Na+ [extracellular] + 7-Dehydrocholic acid; 7-Oxodeoxycholic acid; 7oxo-3alpha,12alpha-Dihydroxy-5beta-cholan-24-oic acid [extracellular] -> 2 Na+ [cytosol] + 7-Dehydrocholic acid; 7-Oxodeoxycholic acid; 7oxo-3alpha,12alpha-Dihydroxy-5beta-cholan-24-oic acid [cytosol]. 7-Dehydrocholic acid transport via sodium cotransport, encoded by SLC10A1 or SLC10A2. PMID 25210150, 26579438.
- ATP [cytosol] + H2O [cytosol] + 7-Dehydrochenodeoxycholic acid; 7oxo-3alpha-hydroxy-5beta-cholan-24-oic acid [cytosol] -> ADP [cytosol] + H+ [cytosol] + Pi [cytosol] + 7-Dehydrochenodeoxycholic acid; 7oxo-3alpha-hydroxy-5beta-cholan-24-oic acid [extracellular]. 7-Dehydrochenodeoxycholic acid ABC bile acid transporter, encoded by ABCC2 or ABCB11 or ABCC3 or ABCC4. PMID 25210150, 26579438, 23506869.
- 2 Na+ [extracellular] + 7-Dehydrochenodeoxycholic acid; 7oxo-3alpha-hydroxy-5beta-cholan-24-oic acid [extracellular] -> 2 Na+ [cytosol] + 7-Dehydrochenodeoxycholic acid; 7oxo-3alpha-hydroxy-5beta-cholan-24-oic acid [cytosol]. 7-Dehydrochenodeoxycholic acid transport via sodium cotransport, encoded by SLC10A1 or SLC10A2. PMID 25210150, 26579438.
- ATP [cytosol] + H2O [cytosol] + 3-dehydro-Lithocholate [cytosol] -> ADP [cytosol] + H+ [cytosol] + Pi [cytosol] + 3-dehydro-Lithocholate [extracellular]. 3-dehydro-lithocholic acid ABC bile acid transporter, encoded by ABCC2 or ABCB11 or ABCC3. PMID 25210150, 26579438.
- 2 Na+ [extracellular] + 3-dehydro-Lithocholate [extracellular] -> 2 Na+ [cytosol] + 3-dehydro-Lithocholate [cytosol]. 3-dehydro-lithocholic acid transport via sodium cotransport, encoded by SLC10A1 or SLC10A2. PMID 25210150, 26579438.
- ATP [cytosol] + H2O [cytosol] + 3-dehydro-Deoxycholate [cytosol] -> ADP [cytosol] + H+ [cytosol] + Pi [cytosol] + 3-dehydro-Deoxycholate [extracellular]. 3-dehydro-deoxycholic acid ABC bile acid transporter, encoded by ABCC2 or ABCB11 or ABCC3. PMID 25210150, 26579438.
- 2 Na+ [extracellular] + 3-dehydro-Deoxycholate [extracellular] -> 2 Na+ [cytosol] + 3-dehydro-Deoxycholate [cytosol]. 3-dehydro-deoxycholic acid transport via sodium cotransport, encoded by SLC10A1 or SLC10A2. PMID 25210150, 26579438.
- ATP [cytosol] + H2O [cytosol] + 3-Dehydrocholic acid; 3oxo-7alpha,12alpha-Dihydroxy-5beta-cholan-24-oic acid [cytosol] -> ADP [cytosol] + H+ [cytosol] + Pi [cytosol] + 3-Dehydrocholic acid; 3oxo-7alpha,12alpha-Dihydroxy-5beta-cholan-24-oic acid [extracellular]. 3-Dehydrocholic acid  ABC bile acid transporter, encoded by ABCC2 or ABCB11 or ABCC3 or ABCC4. PMID 25210150, 26579438, 23506869.
- 2 Na+ [extracellular] + 3-Dehydrocholic acid; 3oxo-7alpha,12alpha-Dihydroxy-5beta-cholan-24-oic acid [extracellular] -> 2 Na+ [cytosol] + 3-Dehydrocholic acid; 3oxo-7alpha,12alpha-Dihydroxy-5beta-cholan-24-oic acid [cytosol]. 3-Dehydrocholic acid  transport via sodium cotransport, encoded by SLC10A1 or SLC10A2. PMID 25210150, 26579438.
- ATP [cytosol] + H2O [cytosol] + 3-Dehydrochenodeoxychollyc acid; 7oxo-3alpha-hydroxy-5beta-cholan-24-oic acid [cytosol] -> ADP [cytosol] + H+ [cytosol] + Pi [cytosol] + 3-Dehydrochenodeoxychollyc acid; 7oxo-3alpha-hydroxy-5beta-cholan-24-oic acid [extracellular]. 3-Dehydrochenodeoxycholic acid ABC bile acid transporter, encoded by ABCC2 or ABCB11 or ABCC3 or ABCC4. PMID 25210150, 26579438, 23506869.
- 2 Na+ [extracellular] + 3-Dehydrochenodeoxychollyc acid; 7oxo-3alpha-hydroxy-5beta-cholan-24-oic acid [extracellular] -> 2 Na+ [cytosol] + 3-Dehydrochenodeoxychollyc acid; 7oxo-3alpha-hydroxy-5beta-cholan-24-oic acid [cytosol]. 3-Dehydrochenodeoxycholic acid transport via sodium cotransport, encoded by SLC10A1 or SLC10A2. PMID 25210150, 26579438.
- triiodothyronine [cytosol] <-> triiodothyronine [extracellular]. MAR06056, encoded by SLC16A2. PMID 12883891, 12856180, 11023036, 1554704, 18021224, 4553030, 793184, 8725559, 8781017, 12739169.
- triiodothyronine [cytosol] <-> triiodothyronine [endoplasmic reticulum]. MAR06797, no gene assigned.
- HCO3- [cytosol] + prostaglandin E2 [extracellular] -> HCO3- [extracellular] + prostaglandin E2 [cytosol]. MAR06101, encoded by SLCO1A2 or SLCO4A1 or SLCO2A1 or SLCO3A1.
- ATP [cytosol] + H2O [cytosol] + prostaglandin E2 [cytosol] -> ADP [cytosol] + H+ [cytosol] + Pi [cytosol] + prostaglandin E2 [extracellular]. MAR08935, encoded by ABCC4.
- prostaglandin E2 [extracellular] -> prostaglandin E2 [cytosol]. MAR06246, encoded by SLC22A2 or SLC22A3 or SLCO2A1 or SLC22A1 or SLCO3A1. PMID 12883891, 12856180, 11023036, 1554704, 18021224, 4553030, 793184, 8725559, 8781017, 12739169.
- prostaglandin E2 [endoplasmic reticulum] <-> prostaglandin E2 [cytosol]. Transport of Prostaglandin E2, Endoplasmatic Reticulum (EC 6.2.1.2), no gene assigned.
- prostaglandin E2 [mitochondria] <-> prostaglandin E2 [cytosol]. Transport of Prostaglandin E2, Mitochondrial, no gene assigned.
- chloride [extracellular] + HCO3- [cytosol] -> chloride [cytosol] + HCO3- [extracellular]. MAR06525, encoded by SLC4A1 or CELSR3 or SLC26A4 or SLC26A3 or SLC4A9 or SLC4A3 or SLC4A2.
- 2 chloride [extracellular] + HCO3- [cytosol] -> 2 chloride [cytosol] + HCO3- [extracellular]. MAR06532, encoded by SLC4A8 or SLC4A10 or SLC26A6.
- chloride [extracellular] + 2 HCO3- [cytosol] -> chloride [cytosol] + 2 HCO3- [extracellular]. MAR06534, encoded by SLC26A8 or SLC26A7 or SLC26A2 or SLC26A9.
- estradiol-17beta 3-glucuronide [extracellular] + HCO3- [cytosol] -> estradiol-17beta 3-glucuronide [cytosol] + HCO3- [extracellular]. MAR07651, encoded by SLCO1A2 or SLCO4A1 or SLCO1B3 or SLCO1B1 or SLCO1C1.
- ATP [cytosol] + estradiol-17beta 3-glucuronide [cytosol] + H2O [cytosol] -> ADP [cytosol] + estradiol-17beta 3-glucuronide [extracellular] + H+ [cytosol] + Pi [cytosol]. MAR07650, encoded by ABCC4.
- ATP [cytosol] + estradiol-17beta 3-glucuronide [extracellular] + H2O [cytosol] -> ADP [cytosol] + estradiol-17beta 3-glucuronide [cytosol] + H+ [cytosol] + Pi [cytosol]. 17Beta-Estradiol 3-Glucosiduronic Acid Transport by ABCa8, encoded by ABCA8.
- estradiol-17beta 3-glucuronide [cytosol] <-> estradiol-17beta 3-glucuronide [endoplasmic reticulum]. MAR07649, encoded by SLCO1A2 or SLCO4A1 or SLCO1B3 or SLCO1B1 or SLCO1C1.
- 2 HCO3- [cytosol] + oxalate [extracellular] -> 2 HCO3- [extracellular] + oxalate [cytosol]. MAR07902, encoded by SLC26A3 or SLC26A1 or SLC26A2.
- 2 chloride [extracellular] + oxalate [cytosol] -> 2 chloride [cytosol] + oxalate [extracellular]. MAR06531, encoded by SLC26A6.
- oxalate [cytosol] + 2 sulfate [extracellular] -> oxalate [extracellular] + 2 sulfate [cytosol]. MAR08736, encoded by SLC26A6.
- chloride [extracellular] + 2 sulfate [cytosol] -> chloride [cytosol] + 2 sulfate [extracellular]. MAR06530, encoded by SLC26A6.
- 2 Na+ [extracellular] + sulfate [extracellular] -> 2 Na+ [cytosol] + sulfate [cytosol]. MAR07699, encoded by SLC13A1 or SLC13A4.
- succinate [cytosol] + sulfate [mitochondria] <-> succinate [mitochondria] + sulfate [cytosol]. MAR04863, encoded by SLC25A10. PMID 14598172, 10585886, 4424886, 4441366, 5099217, 8329439.
- succinate [cytosol] + sulfite [mitochondria] <-> succinate [mitochondria] + sulfite [cytosol]. MAR04864, encoded by SLC25A10. PMID 14598172, 10585886, 4424886, 4441366, 5099217, 8329439.
- Na+ [cytosol] + sulfite [cytosol] <-> Na+ [extracellular] + sulfite [extracellular]. MAR03951, no gene assigned.
- methylmalonate [cytosol] + sulfite [extracellular] <-> sulfite [cytosol] + methylmalonate [extracellular]. Transport of Methylmalonate, Antiport with Sulphite, no gene assigned. PMID 18213522.
- methylmalonate [cytosol] + sulfate [extracellular] <-> sulfate [cytosol] + methylmalonate [extracellular]. Transport of Methylmalonate, Antiport with Sulphate, no gene assigned. PMID 18213522.
- methylmalonate [cytosol] + thiosulfate [extracellular] <-> thiosulfate [cytosol] + methylmalonate [extracellular]. Transport of Methylmalonate, Antiport with Thio-Sulphate, no gene assigned. PMID 18213522.
- methylmalonate [cytosol] + Pi [extracellular] <-> Pi [cytosol] + methylmalonate [extracellular]. Transport of Methylmalonate, Antiport with Phsophate, no gene assigned. PMID 18213522.
- malate [cytosol] + thiosulfate [mitochondria] <-> malate [mitochondria] + thiosulfate [cytosol]. MAR06522, encoded by SLC25A10.
- malate [cytosol] + sulfate [mitochondria] <-> malate [mitochondria] + sulfate [cytosol]. MAR04867, encoded by SLC25A10. PMID 14598172, 10585886, 4424886, 4441366, 5099217, 8329439.
- malate [cytosol] + sulfite [mitochondria] <-> malate [mitochondria] + sulfite [cytosol]. MAR04868, encoded by SLC25A10. PMID 14598172, 10585886, 4424886, 4441366, 5099217, 8329439.
- 2 ferricytochrome C [mitochondria] + H2O [cytosol] + sulfite [cytosol] -> 2 ferrocytochrome C [mitochondria] + 2 H+ [cytosol] + sulfate [cytosol]. sulfite:ferricytochrome-c oxidoreductase (EC 1.8.2.1), encoded by SUOX. PMID 17459792.
- malonate [cytosol] + sulfate [mitochondria] <-> malonate [mitochondria] + sulfate [cytosol]. MAR04871, encoded by SLC25A10. PMID 14598172, 10585886, 4424886, 4441366, 5099217, 8329439.
- malonate [cytosol] + sulfite [mitochondria] <-> malonate [mitochondria] + sulfite [cytosol]. MAR04872, encoded by SLC25A10. PMID 14598172, 10585886, 4424886, 4441366, 5099217, 8329439.
- sulfate [cytosol] <-> sulfate [lysosome]. MAR07770, no gene assigned.
- sulfate [endoplasmic reticulum] <-> sulfate [cytosol]. MAR09626, no gene assigned.
- ATP [cytosol] + H2O [cytosol] + sulfate [cytosol] -> ADP [cytosol] + H+ [cytosol] + Pi [cytosol] + sulfate [extracellular]. Active Transport (EC 4.1.3.6), no gene assigned. PMID 15297262.
- 3 Na+ [extracellular] + sulfate [extracellular] -> 3 Na+ [cytosol] + sulfate [cytosol]. MAR07700, encoded by SLC13A1.
- sulfate [cytosol] + 5-hydroxyindoleacetate [extracellular] <-> 5-hydroxyindoleacetate [cytosol] + sulfate [extracellular]. Transport of 5-Hydroxyindoleacetate, encoded by SLC4A1.
- 2 H+ [extracellular] + sulfate [extracellular] -> 2 H+ [cytosol] + sulfate [cytosol]. MAR09590, encoded by SLC26A1 or SLC26A2.
- sulfate [cytosol] + quinolinate [extracellular] <-> quinolinate [cytosol] + sulfate [extracellular]. Transport of Quinolinic Acid, encoded by SLC22A6.
- oxalate [cytosol] + Pi [mitochondria] -> oxalate [mitochondria] + Pi [cytosol]. MAR06331, encoded by SLC25A10. PMID 14598172, 10585886, 4424886, 4441366, 5099217, 8329439.
- 2 HCO3- [cytosol] + Na+ [cytosol] -> 2 HCO3- [extracellular] + Na+ [extracellular]. MAR08076, encoded by SLC4A7 or SLC4A4 or SLC4A9 or SLC4A5.
- 3 HCO3- [cytosol] + Na+ [cytosol] -> 3 HCO3- [extracellular] + Na+ [extracellular]. MAR08077, encoded by SLC4A7 or SLC4A4 or SLC4A9 or SLC4A5.
- HCO3- [cytosol] + leukotriene C4 [extracellular] -> HCO3- [extracellular] + leukotriene C4 [cytosol]. MAR08551, encoded by SLCO1B3 or SLCO1B1.
- leukotriene C4 [cytosol] -> leukotriene C4 [extracellular]. MAR01082, encoded by ABCC1. PMID 2753893, 10064732.
- ATP [cytosol] + H2O [cytosol] + leukotriene C4 [extracellular] -> ADP [cytosol] + H+ [cytosol] + leukotriene C4 [cytosol] + Pi [cytosol]. Leukotriene Transport by ABCa8, encoded by ABCA8.
- bilirubin [extracellular] + HCO3- [cytosol] -> bilirubin [cytosol] + HCO3- [extracellular]. MAR08635, encoded by SLCO1B1.
- glycocholate [extracellular] + HCO3- [cytosol] -> glycocholate [cytosol] + HCO3- [extracellular]. MAR08879, encoded by SLCO1A2 or SLCO1B3 or SLCO1B1.
- glycocholate [cytosol] + lepidimoide [cytosol] <-> glycocholate [extracellular] + lepidimoide [extracellular]. MAR01852, encoded by SLC10A1. PMID 15975683.
- glycocholate [extracellular] <-> glycocholate [cytosol]. Bile Acid Intracellular Transport (EC 2.4.1.88), no gene assigned.
- glycocholate [peroxisome] <-> glycocholate [cytosol]. Bile Acid Intracellular Transport, no gene assigned.
- glycochenodeoxycholate [cytosol] + lepidimoide [cytosol] <-> glycochenodeoxycholate [extracellular] + lepidimoide [extracellular]. MAR01859, no gene assigned.
- glycochenodeoxycholate [extracellular] <-> glycochenodeoxycholate [cytosol]. Bile Acid Intracellular Transport (EC 1.14.19.1), no gene assigned.
- glycochenodeoxycholate [peroxisome] <-> glycochenodeoxycholate [cytosol]. Bile Acid Intracellular Transport (EC 1.14.19.1), no gene assigned.
- HCO3- [cytosol] + prostaglandin D2 [extracellular] -> HCO3- [extracellular] + prostaglandin D2 [cytosol]. MAR08932, encoded by SLCO2A1.
- prostaglandin D2 [cytosol] <-> prostaglandin D2 [endoplasmic reticulum]. MAR01331, no gene assigned.
- HCO3- [cytosol] + prostaglandin E1 [extracellular] -> HCO3- [extracellular] + prostaglandin E1 [cytosol]. MAR08933, encoded by SLCO2A1.
- ATP [cytosol] + H2O [cytosol] + prostaglandin E1 [cytosol] -> ADP [cytosol] + H+ [cytosol] + Pi [cytosol] + prostaglandin E1 [extracellular]. MAR08934, encoded by ABCC4.
- prostaglandin E1 [extracellular] -> prostaglandin E1 [cytosol]. MAR06268, encoded by SLCO2A1 or SLCO3A1. PMID 12883891, 12856180, 11023036, 1554704, 18021224, 4553030, 793184, 8725559, 8781017, 12739169.
- HCO3- [cytosol] + prostaglandin H2 [extracellular] -> HCO3- [extracellular] + prostaglandin H2 [cytosol]. MAR08936, encoded by SLCO2A1.
- prostaglandin H2 [cytosol] <-> prostaglandin H2 [extracellular]. MAR06273, encoded by SLC22A10. PMID 12883891, 12856180, 11023036, 1554704, 18021224, 4553030, 793184, 8725559, 8781017, 12739169.
- prostaglandin H2 [cytosol] <-> prostaglandin H2 [endoplasmic reticulum]. MAR01311, no gene assigned.
- HCO3- [cytosol] + prostaglandin I2 [extracellular] -> HCO3- [extracellular] + prostaglandin I2 [cytosol]. MAR08937, no gene assigned.
- prostaglandin I2 [cytosol] <-> prostaglandin I2 [extracellular]. MAR06274, encoded by SLC22A10. PMID 12883891, 12856180, 11023036, 1554704, 18021224, 4553030, 793184, 8725559, 8781017, 12739169.
- prostaglandin I2 [cytosol] <-> prostaglandin I2 [endoplasmic reticulum]. MAR01309, no gene assigned.
- prostaglandin I2 <-> 15-Keto-Prostaglandin F2A in the cytosol. Formation of Prostaglandin I2, no gene assigned. PMID 21962087.
- L-lactate [extracellular] + 15-Keto-Prostaglandin F2A [cytosol] <-> L-lactate [cytosol] + 15-Keto-Prostaglandin F2A [extracellular]. Transport of 15-Keto-Prostaglandin F2A, Lactate Antiport (EC 3.1.1.4), no gene assigned. PMID 11997326.
- L-lactate [cytosol] + pyruvate [extracellular] <-> L-lactate [extracellular] + pyruvate [cytosol]. MAR06018, encoded by SLC16A8 or SLC16A6 or SLC16A7 or SLC16A3 or SLC16A1 or SLC16A4 or SLC16A5. PMID 12739169.
- H+ [extracellular] + L-lactate [extracellular] -> H+ [cytosol] + L-lactate [cytosol]. MAR05998, encoded by SLC16A8 or SLC16A6 or SLC16A7 or SLC16A3 or SLC16A1 or SLC16A4 or SLC16A5. PMID 12739169, 18305372.
- acetate [extracellular] + L-lactate [cytosol] <-> acetate [cytosol] + L-lactate [extracellular]. MAR06033, encoded by SLC16A8 or SLC16A6 or SLC16A7 or SLC16A3 or SLC16A1 or SLC16A4 or SLC16A5. PMID 12739169.
- acetate [cytosol] + pyruvate [extracellular] <-> acetate [extracellular] + pyruvate [cytosol]. MAR06015, encoded by SLC16A8 or SLC16A6 or SLC16A7 or SLC16A3 or SLC16A1 or SLC16A4 or SLC16A5. PMID 12739169.
- acetate [extracellular] + H+ [extracellular] -> acetate [cytosol] + H+ [cytosol]. MAR04935, encoded by SLC16A8 or SLC16A6 or SLC16A7 or SLC16A3 or SLC16A1 or SLC16A4 or SLC16A5. PMID 12107270, 12739169, 12829793, 17173541, 17245649, 18305372, 18375207, 8476015, 8557697, 9651205, 9786900.
- acetate [cytosol] + formate [extracellular] <-> acetate [extracellular] + formate [cytosol]. MAR06031, encoded by SLC16A8 or SLC16A6 or SLC16A7 or SLC16A3 or SLC16A1 or SLC16A4 or SLC16A5. PMID 12739169.
- acetate [cytosol] + propanoate [extracellular] <-> acetate [extracellular] + propanoate [cytosol]. MAR06032, encoded by SLC16A8 or SLC16A6 or SLC16A7 or SLC16A3 or SLC16A1 or SLC16A4 or SLC16A5. PMID 12739169.
- acetate [cytosol] + butyrate [extracellular] <-> acetate [extracellular] + butyrate [cytosol]. MAR06034, encoded by SLC16A8 or SLC16A6 or SLC16A7 or SLC16A3 or SLC16A1 or SLC16A4 or SLC16A5. PMID 12739169.
- acetate [cytosol] + retinoate [extracellular] <-> acetate [extracellular] + retinoate [cytosol]. MAR06035, encoded by SLC16A8 or SLC16A6 or SLC16A7 or SLC16A3 or SLC16A1 or SLC16A4 or SLC16A5. PMID 12739169.
- pyruvate [cytosol] + retinoate [extracellular] <-> pyruvate [extracellular] + retinoate [cytosol]. MAR06020, encoded by SLC16A8 or SLC16A6 or SLC16A7 or SLC16A3 or SLC16A1 or SLC16A4 or SLC16A5. PMID 12739169.
- H+ [extracellular] + pyruvate [extracellular] -> H+ [cytosol] + pyruvate [cytosol]. MAR04928, encoded by SLC16A8 or SLC16A6 or SLC16A7 or SLC16A3 or SLC16A1 or SLC16A4 or SLC16A5. PMID 12739169, 18305372.
- formate [cytosol] + pyruvate [extracellular] <-> formate [extracellular] + pyruvate [cytosol]. MAR06016, encoded by SLC16A8 or SLC16A6 or SLC16A7 or SLC16A3 or SLC16A1 or SLC16A4 or SLC16A5. PMID 12739169.
- formate [cytosol] + propanoate [extracellular] <-> formate [extracellular] + propanoate [cytosol]. MAR06037, encoded by SLC16A8 or SLC16A6 or SLC16A7 or SLC16A3 or SLC16A1 or SLC16A4 or SLC16A5. PMID 12739169.
- formate [extracellular] + L-lactate [cytosol] <-> formate [cytosol] + L-lactate [extracellular]. MAR06038, encoded by SLC16A8 or SLC16A6 or SLC16A7 or SLC16A3 or SLC16A1 or SLC16A4 or SLC16A5. PMID 12739169.
- butyrate [cytosol] + formate [extracellular] <-> butyrate [extracellular] + formate [cytosol]. MAR06039, encoded by SLC16A8 or SLC16A6 or SLC16A7 or SLC16A3 or SLC16A1 or SLC16A4 or SLC16A5. PMID 12739169.
- butyrate [cytosol] + propanoate [extracellular] <-> butyrate [extracellular] + propanoate [cytosol]. MAR06043, encoded by SLC16A8 or SLC16A6 or SLC16A7 or SLC16A3 or SLC16A1 or SLC16A4 or SLC16A5. PMID 12739169.
- butyrate [extracellular] + L-lactate [cytosol] <-> butyrate [cytosol] + L-lactate [extracellular]. MAR06048, encoded by SLC16A8 or SLC16A6 or SLC16A7 or SLC16A3 or SLC16A1 or SLC16A4 or SLC16A5. PMID 12739169.
- butyrate [cytosol] + retinoate [extracellular] <-> butyrate [extracellular] + retinoate [cytosol]. MAR06051, encoded by SLC16A8 or SLC16A6 or SLC16A7 or SLC16A3 or SLC16A1 or SLC16A4 or SLC16A5. PMID 12739169.
- butyrate [extracellular] + Na+ [extracellular] <-> butyrate [cytosol] + Na+ [cytosol]. Butyrate Transport by Smct1, encoded by SLC5A8.
- butyrate [cytosol] + H+ [cytosol] <-> H+ [mitochondria] + butyrate [mitochondria]. Butyrate Mitochondrial Transport via Proton Symport, Reversible, encoded by SLC16A1.
- butyrate [extracellular] + H+ [extracellular] <-> butyrate [cytosol] + H+ [cytosol]. Butyrate Transport via Proton Symport, Reversible, encoded by SLC16A1. PMID 10510291, 11827462, 12739169, 7835905, 8476015, 9508842, 9649795, 9824713.
- formate [cytosol] + retinoate [extracellular] <-> formate [extracellular] + retinoate [cytosol]. MAR06040, encoded by SLC16A8 or SLC16A6 or SLC16A7 or SLC16A3 or SLC16A1 or SLC16A4 or SLC16A5. PMID 12739169.
- propanoate [cytosol] + retinoate [extracellular] <-> propanoate [extracellular] + retinoate [cytosol]. MAR06044, encoded by SLC16A8 or SLC16A6 or SLC16A7 or SLC16A3 or SLC16A1 or SLC16A4 or SLC16A5. PMID 12739169.
- propanoate [cytosol] + pyruvate [extracellular] <-> propanoate [extracellular] + pyruvate [cytosol]. MAR06017, encoded by SLC16A8 or SLC16A6 or SLC16A7 or SLC16A3 or SLC16A1 or SLC16A4 or SLC16A5. PMID 12739169.
- L-lactate [cytosol] + propanoate [extracellular] <-> L-lactate [extracellular] + propanoate [cytosol]. MAR06042, encoded by SLC16A8 or SLC16A6 or SLC16A7 or SLC16A3 or SLC16A1 or SLC16A4 or SLC16A5. PMID 12739169.
- L-lactate [cytosol] + retinoate [extracellular] <-> L-lactate [extracellular] + retinoate [cytosol]. MAR06049, encoded by SLC16A8 or SLC16A6 or SLC16A7 or SLC16A3 or SLC16A1 or SLC16A4 or SLC16A5. PMID 12739169.
- L-lactate [extracellular] + Na+ [extracellular] -> L-lactate [cytosol] + Na+ [cytosol]. MAR08515, encoded by SLC5A8.
- L-lactate [cytosol] + urate [extracellular] -> L-lactate [extracellular] + urate [cytosol]. MAR09622, encoded by SLC22A12.
- L-lactate [extracellular] + prostaglandin A2 [cytosol] <-> L-lactate [cytosol] + prostaglandin A2 [extracellular]. Transport of Prostaglandin A2, Lactate Antiport, no gene assigned. PMID 11997326.
- H+ [cytosol] + L-lactate [cytosol] <-> H+ [mitochondria] + L-lactate [mitochondria]. MAR05411, encoded by SLC16A1. PMID 12811560, 18305372.
- H+ [cytosol] + L-lactate [cytosol] <-> H+ [peroxisome] + L-lactate [peroxisome]. MAR03007, encoded by SLC16A1. PMID 12739169, 18305372.
- L-lactate [peroxisome] -> L-lactate [cytosol]. Lactate Transport, no gene assigned. PMID 17173541.
- L-lactate [cytosol] -> L-lactate [mitochondria]. Transport of L-Lactate via Diffusion, Mitochondrial (EC 2.3.1.21), encoded by AQP9. PMID 12096044, 16126913, 9733774.
- L-lactate [extracellular] + prostaglandin J2 [cytosol] <-> L-lactate [cytosol] + prostaglandin J2 [extracellular]. Transport of Prostaglandin J2, Lactate Antiport, no gene assigned. PMID 11997326.
- L-lactate [extracellular] + prostaglandin E3 [cytosol] <-> L-lactate [cytosol] + prostaglandin E3 [extracellular]. Transport of Prostaglandin E3, Lactate Antiport, no gene assigned. PMID 11997326.
- 6-oxo-prostaglandin F1alpha [cytosol] + L-lactate [extracellular] <-> L-lactate [cytosol] + 6-oxo-prostaglandin F1alpha [extracellular]. Transport of 6-Oxo-Prostaglandin F1Alpha, Lactate Antiport, no gene assigned. PMID 11997326.
- 15-deoxy-PGD2 [cytosol] + L-lactate [extracellular] <-> L-lactate [cytosol] + 15-deoxy-PGD2 [extracellular]. Transport of 15-Deoxy-Pgd2, Antiport with Lactate, no gene assigned. PMID 11997326.
- prostaglandin E3 [cytosol] <-> prostaglandin E3 [extracellular]. MAR06269, no gene assigned. PMID 12883891, 12856180, 11023036, 1554704, 18021224, 4553030, 793184, 8725559, 8781017, 12739169.
- prostaglandin J2 [cytosol] <-> prostaglandin J2 [extracellular]. Transport of Prostaglandin J2, Diffusion, no gene assigned.
- prostaglandin A2 [cytosol] <-> prostaglandin A2 [extracellular]. MAR06260, no gene assigned. PMID 12883891, 12856180, 11023036, 1554704, 18021224, 4553030, 793184, 8725559, 8781017, 12739169.
- ATP [cytosol] + H2O [cytosol] + urate [cytosol] -> ADP [cytosol] + H+ [cytosol] + Pi [cytosol] + urate [extracellular]. MAR05446, encoded by ABCC4. PMID 16586096.
- urate [extracellular] -> urate [cytosol]. MAR09198, encoded by SLC2A9.
- retinoate [cytosol] <-> retinoate [extracellular]. MAR08721, no gene assigned.
- retinoate [cytosol] -> retinoate [endoplasmic reticulum]. MAR08722, no gene assigned.
- retinoate [cytosol] <-> retinoate [nucleus]. Retinoate Transport, Nuclear (EC 1.5.1.12), no gene assigned. PMID 1503811.
- propanoate [cytosol] -> propanoate [mitochondria]. Propionate Transport, Diffusion, no gene assigned. PMID 8135845.
- Na+ [extracellular] + propanoate [extracellular] <-> Na+ [cytosol] + propanoate [cytosol]. Propionate Transport by Smct1, encoded by SLC5A8.
- propanoate [extracellular] -> propanoate [cytosol]. Propionate Transport, Diffusion, no gene assigned. PMID 8135845.
- H+ [cytosol] + pyruvate [cytosol] -> H+ [mitochondria] + pyruvate [mitochondria]. MAR04926, encoded by MPC1 or MPC2 or MPC1L. PMID 12739169, 18305372.
- acetoacetate [cytosol] + pyruvate [mitochondria] <-> acetoacetate [mitochondria] + pyruvate [cytosol]. MAR05426, no gene assigned.
- H+ [cytosol] + pyruvate [cytosol] <-> H+ [peroxisome] + pyruvate [peroxisome]. MAR04930, encoded by SLC16A8 or SLC16A6 or SLC16A7 or SLC16A3 or SLC16A1 or SLC16A4 or SLC16A5. PMID 12739169, 18305372.
- Na+ [extracellular] + pyruvate [extracellular] <-> Na+ [cytosol] + pyruvate [cytosol]. Pyruvate Transport by Smct1, encoded by SLC5A8.
- chloride [extracellular] + 2 formate [cytosol] -> chloride [cytosol] + 2 formate [extracellular]. MAR06529, encoded by SLC26A4.
- 2 chloride [extracellular] + formate [cytosol] -> 2 chloride [cytosol] + formate [extracellular]. MAR08670, encoded by SLC26A6.
- formate [cytosol] <-> formate [mitochondria]. MAR04944, encoded by SLC19A1. PMID 11300510, 16171773, 18288723, 3768436, 911815.
- formate [cytosol] <-> formate [nucleus]. MAR08871, no gene assigned.
- formate [cytosol] <-> formate [endoplasmic reticulum]. MAR04942, encoded by SLC19A1. PMID 11300510, 16171773, 18288723, 3768436, 911815.
- acetate [cytosol] <-> acetate [mitochondria]. MAR05292, encoded by SLC16A12 or SLC16A9 or SLC16A13. PMID 11004451, 911815.
- acetate [cytosol] + H+ [cytosol] <-> acetate [mitochondria] + H+ [mitochondria]. Acetate Mitochondrial Transport via Proton Symport (EC 2.1.1.4), no gene assigned. PMID 10198029, 15755952.
- acetate [peroxisome] <-> acetate [cytosol]. MAR09679, no gene assigned.
- acetate [cytosol] <-> acetate [Golgi apparatus]. MAR08496, encoded by SLC16A12 or SLC16A9 or SLC16A13.
- HCO3- [cytosol] <-> HCO3- [mitochondria]. Free Diffusion, no gene assigned. PMID 911815.
- glutathionyl-leukotriene C4 [cytosol] + HCO3- [cytosol] + Chenodeoxycholate [extracellular] -> glutathionyl-leukotriene C4 [extracellular] + HCO3- [extracellular] + Chenodeoxycholate [cytosol]. Resistance-Nodulation-Cell Division (Rnd) Tcdb:2.A.60.1.14, encoded by SLCO1A2. PMID 11076394, 11076396, 14579113.
- ATP [cytosol] + H2O [cytosol] + Chenodeoxycholate [cytosol] -> ADP [cytosol] + H+ [cytosol] + Pi [cytosol] + Chenodeoxycholate [extracellular]. ATP-Binding Cassette (ABC) Tcdb:3.A.1.208.2, encoded by ABCC2. PMID 14716480, 15209530, 15297262.
- 2 Na+ [extracellular] + Chenodeoxycholate [extracellular] -> 2 Na+ [cytosol] + Chenodeoxycholate [cytosol]. Glycoside-Pentoside-Hexuronide (Gph):Cation Symporter Tcdb:2.A.28.1.1, encoded by SLC10A1. PMID 11076396, 11819755, 17404808, 6384004.
- Chenodeoxycholate [cytosol] <-> Chenodeoxycholate [endoplasmic reticulum]. Facilitated Diffusion, no gene assigned. PMID 15975683.
- PAPS + Chenodeoxycholate -> H+ + PAP + sulfochenodeoxycholate in the cytosol. Formation of Sulfochenodeoxycholate, encoded by SULT2A1. PMID 19131563, 16949895.
- HCO3- [cytosol] + S-glutathionyl-2-4-dinitrobenzene [cytosol] + Chenodeoxycholate [extracellular] -> HCO3- [extracellular] + S-glutathionyl-2-4-dinitrobenzene [extracellular] + Chenodeoxycholate [cytosol]. Resistance-Nodulation-Cell Division (Rnd) Tcdb:2.A.60.1.14, encoded by SLCO1A2. PMID 11076394, 11076396, 14579113.
- HCO3- [cytosol] + S-glutathionyl-ethacrynic acid [cytosol] + Chenodeoxycholate [extracellular] -> HCO3- [extracellular] + S-glutathionyl-ethacrynic acid [extracellular] + Chenodeoxycholate [cytosol]. Resistance-Nodulation-Cell Division (Rnd) Tcdb:2.A.60.1.14, encoded by SLCO1A2. PMID 11076394, 11076396, 14579113.
- HCO3- [cytosol] + S-glutathionyl-ethacrynic acid [cytosol] + 10-HETE [extracellular] -> 10-HETE [cytosol] + HCO3- [extracellular] + S-glutathionyl-ethacrynic acid [extracellular]. Resistance-Nodulation-Cell Division (Rnd) Tcdb:2.A.60.1.5, encoded by SLCO1B1. PMID 11076396, 14579113.
- coproporphyrin I [extracellular] + HCO3- [cytosol] -> coproporphyrin I [cytosol] + HCO3- [extracellular]. Transport by OATP1B Carriers into Extracellular Space, encoded by SLCO1B3 or SLCO1B1. PMID 26383540.
- coproporphyrin I [cytosol] <-> coproporphyrin I [extracellular]. MAR09649, no gene assigned.
- ATP [cytosol] + coproporphyrin I [cytosol] + H2O [cytosol] -> ADP [cytosol] + coproporphyrin I [extracellular] + H+ [cytosol] + Pi [cytosol]. Transport by Atb Binding Cassette Transporter ABCc2 into Extracellular Space (EC 3.6.3.44), encoded by ABCC2. PMID 19656454.
- coproporphyrin III [extracellular] + HCO3- [cytosol] -> coproporphyrin III [cytosol] + HCO3- [extracellular]. Transport by OATP1B Carriers into Extracellular Space (EC 3.6.3.44), encoded by SLCO1B3 or SLCO1B1 or SLCO2B1. PMID 26383540.
- coproporphyrin III [cytosol] <-> coproporphyrin III [extracellular]. MAR09650, no gene assigned.
- ATP [cytosol] + coproporphyrin III [cytosol] + H2O [cytosol] -> ADP [cytosol] + coproporphyrin III [extracellular] + H+ [cytosol] + Pi [cytosol]. Transport by Atb Binding Cassette Transporter ABCc2 into Extracellular Space, encoded by ABCC2 or ABCB6. PMID 19656454, 25573285.
- thyroxine [cytosol] <-> thyroxine [extracellular]. MAR06055, encoded by SLCO4A1 or SLCO1B1 or SLCO1C1 or SLC16A2 or SLCO3A1. PMID 12883891, 12856180, 11023036, 1554704, 18021224, 4553030, 793184, 8725559, 8781017, 12739169.
- taurocholate [extracellular] <-> taurocholate [cytosol]. Bile Acid Intracellular Transport (EC 6.2.1.5), no gene assigned.
- taurocholate [peroxisome] <-> taurocholate [cytosol]. Bile Acid Intracellular Transport (EC 3.2.1.26), no gene assigned.
- prostaglandin G2 [cytosol] <-> prostaglandin G2 [extracellular]. MAR06272, encoded by SLC22A10. PMID 12883891, 12856180, 11023036, 1554704, 18021224, 4553030, 793184, 8725559, 8781017, 12739169.
- prostaglandin G2 [cytosol] <-> prostaglandin G2 [endoplasmic reticulum]. MAR01306, no gene assigned.
- prostaglandin F2beta [cytosol] <-> prostaglandin F2beta [extracellular]. MAR06271, encoded by SLC22A10. PMID 12883891, 12856180, 11023036, 1554704, 18021224, 4553030, 793184, 8725559, 8781017, 12739169.
- prostaglandin F1alpha [cytosol] <-> prostaglandin F1alpha [extracellular]. MAR06270, encoded by SLC22A10. PMID 12883891, 12856180, 11023036, 1554704, 18021224, 4553030, 793184, 8725559, 8781017, 12739169.
- prostaglandin E3 [nucleus] <-> prostaglandin E3 [cytosol]. Transport of Prostaglandin E3, Intracellular, no gene assigned.
- prostaglandin D3 [cytosol] <-> prostaglandin D3 [extracellular]. MAR06267, encoded by SLC22A10. PMID 12883891, 12856180, 11023036, 1554704, 18021224, 4553030, 793184, 8725559, 8781017, 12739169.
- GSH [cytosol] + Pi [mitochondria] -> GSH [mitochondria] + Pi [cytosol]. MAR04940, encoded by SLC25A10. PMID 15845418, 16600197, 9639574.
- GSH [cytosol] -> GSH [peroxisome]. MAR09014, no gene assigned.
- GSH [cytosol] <-> GSH [endoplasmic reticulum]. MAR01035, no gene assigned.
- GSH [cytosol] -> GSH [extracellular]. Utilized Transport (EC 1.8.1.9), no gene assigned. PMID 15845416.
- ATP [cytosol] + glutathionyl-leukotriene C4 [cytosol] + H2O [cytosol] -> ADP [cytosol] + glutathionyl-leukotriene C4 [extracellular] + H+ [cytosol] + Pi [cytosol]. MAR05443, encoded by ABCC5.
- estrone 3-sulfate [extracellular] -> estrone 3-sulfate [cytosol]. MAR06248, encoded by SLCO2B1. PMID 12883891, 12856180, 11023036, 1554704, 18021224, 4553030, 793184, 8725559, 8781017, 12739169.
- estrone 3-sulfate [extracellular] + 2 Na+ [extracellular] -> estrone 3-sulfate [cytosol] + 2 Na+ [cytosol]. MAR07946, encoded by SLC10A1 or SLC10A2.
- ATP [cytosol] + estrone 3-sulfate [extracellular] + H2O [cytosol] -> ADP [cytosol] + estrone 3-sulfate [cytosol] + H+ [cytosol] + Pi [cytosol]. Estrone-Sulphate Transport by ABCa8, encoded by ABCA8.
- Pi [mitochondria] + succinate [cytosol] -> Pi [cytosol] + succinate [mitochondria]. MAR04862, encoded by SLC25A10. PMID 14598172, 10585886, 4424886, 4441366, 5099217, 8329439.
- succinate [cytosol] <-> succinate [peroxisome]. MAR06987, no gene assigned.
- malate [cytosol] + Pi [mitochondria] -> malate [mitochondria] + Pi [cytosol]. MAR04865, encoded by SLC25A10. PMID 14598172, 10585886, 4424886, 4441366, 5099217, 8329439.
- malate [peroxisome] <-> malate [cytosol]. Transport Reaction for Malate, no gene assigned. PMID 17173541.
- malate [extracellular] <-> malate [cytosol]. Transport of L-Malate, no gene assigned.
- AKG [cytosol] + Indoxyl Sulfate [extracellular] -> AKG [extracellular] + Indoxyl Sulfate [cytosol]. Indoxyl Sulfate Transport into the Kidney via Oat1 (Slc22A6), encoded by SLC22A6. PMID 21476605, 21343587, 21303967.
- AKG [extracellular] + 2-Hydroxy-Glutarate [cytosol] <-> AKG [cytosol] + 2-Hydroxy-Glutarate [extracellular]. Transport of 2-Hydroxy-Glutarate, Extracellular, Antiport, encoded by SLC22A8.
- AKG [extracellular] + Glutarate [cytosol] <-> AKG [cytosol] + Glutarate [extracellular]. Transport of Glutarate, Extracellular, Antiport, encoded by SLC22A8.
- AKG [cytosol] + 5-hydroxytryptophol [extracellular] <-> 5-hydroxytryptophol [cytosol] + AKG [extracellular]. Transport by Oat1/Oat3 into Extracellular Space, encoded by SLC22A8 or SLC22A6. PMID 14737013.
- 2-aminoadipate 6-semialdehyde [cytosol] + L-2-aminoadipate [mitochondria] <-> 2-aminoadipate 6-semialdehyde [mitochondria] + L-2-aminoadipate [cytosol]. MAR04738, no gene assigned.
- L-2-aminoadipate [extracellular] <-> L-2-aminoadipate [cytosol]. Transport of L-2-Aminoadipate, no gene assigned.
- acetoacetate [cytosol] + H+ [cytosol] -> acetoacetate [mitochondria] + H+ [mitochondria]. MAR04977, encoded by SLC16A1. PMID 12739169, 18305372.
- acetoacetate [cytosol] <-> acetoacetate [peroxisome]. Acetoacetate Intracellular Transport Unknown Mechanism (EC 2.3.1.16), no gene assigned.
- (R)-3-hydroxybutanoate [cytosol] + H+ [cytosol] -> (R)-3-hydroxybutanoate [mitochondria] + H+ [mitochondria]. MAR05016, encoded by SLC16A1. PMID 12739169, 18305372.
- (R)-3-hydroxybutanoate [mitochondria] + H+ [inner mitochondria] -> (R)-3-hydroxybutanoate [cytosol] + H+ [mitochondria]. MAR05015, no gene assigned.
- 2-hydroxybutyrate [extracellular] + H+ [extracellular] -> 2-hydroxybutyrate [cytosol] + H+ [cytosol]. MAR08075, encoded by SLC16A7 or SLC16A3 or SLC16A1.
- hydroxide [extracellular] + THF [cytosol] <-> hydroxide [cytosol] + THF [extracellular]. MAR07685, encoded by SLC19A1. PMID 9602167.
- hydroxide [cytosol] + thiamin-P [extracellular] <-> hydroxide [extracellular] + thiamin-P [cytosol]. MAR07686, encoded by SLC19A1. PMID 9602167.
- 3 hydroxide [extracellular] + thiamin-PPP [cytosol] -> 3 hydroxide [cytosol] + thiamin-PPP [extracellular]. MAR07687, encoded by SLC19A1. PMID 9602167.
- 20alpha-hydroxy-4-pregnen-3-one [extracellular] + hydroxide [cytosol] <-> 20alpha-hydroxy-4-pregnen-3-one [cytosol] + hydroxide [extracellular]. Hydroxyprogesterone Transport, Antiport, encoded by SLC19A1. PMID 17687501.
- 20alpha-hydroxy-4-pregnen-3-one [cytosol] <-> 20alpha-hydroxy-4-pregnen-3-one [extracellular]. MAR07977, no gene assigned.
- 20alpha-hydroxy-4-pregnen-3-one [extracellular] + ATP [cytosol] + H2O [cytosol] + Na+ [extracellular] -> 20alpha-hydroxy-4-pregnen-3-one [cytosol] + ADP [cytosol] + H+ [cytosol] + Na+ [cytosol] + Pi [cytosol]. Hydroxyprogesterone Transport, Active, no gene assigned. PMID 14980004.
- 4-coumarate [cytosol] + hydroxide [extracellular] <-> hydroxide [cytosol] + 4-coumarate [extracellular]. Transport of Trans-4-Coumarate, Extracellular, encoded by SLC22A11. PMID 21538853, 17229912.
- hydroxide [cytosol] + 5,10-methylene-THF [extracellular] <-> 5,10-methylene-THF [cytosol] + hydroxide [extracellular]. Transport by Rfc into Extracellular Space, encoded by SLC19A1. PMID 12852262.
- 5,10-methylene-THF [cytosol] <-> 5,10-methylene-THF [mitochondria]. MAR03950, no gene assigned.
- 5,10-methylene-THF [cytosol] + ATP [cytosol] + H2O [cytosol] -> ADP [cytosol] + H+ [cytosol] + Pi [cytosol] + 5,10-methylene-THF [extracellular]. Transport by ABCa11 into Extracellular Space, encoded by ABCB4 or ABCC2 or ABCC1 or ABCC5 or ABCG2 or ABCC11 or ABCC4. PMID 21568705.
- H+ [extracellular] + 5,10-methylene-THF [extracellular] -> 5,10-methylene-THF [cytosol] + H+ [cytosol]. Transport by Pcet into Extracellular Space, encoded by SLC46A1. PMID 24653705, 23609145.
- 5,10-methylene-THF [extracellular] -> 5,10-methylene-THF [cytosol]. Transport by Folr into Extracellular Space (EC 3.6.3.44), encoded by FOLR1 or FOLR3 or FOLR2. PMID 21568705.
- H2O [cytosol] + thiamin-P [extracellular] <-> H2O [extracellular] + thiamin-P [cytosol]. Thiamine Monophosphate Transport in via Anion Antiport, encoded by SLC19A1. PMID 10542220, 14770311.
- H2O [mitochondria] + thiamin-P [cytosol] <-> H2O [cytosol] + thiamin-P [mitochondria]. Thiamine Monophosphate Transport, Mitochondrial, no gene assigned. PMID 12014993, 9755848.
- thiamin-P [extracellular] <-> thiamin-P [cytosol]. Thiamine Monophosphate Transport (Passive - Red Blood Cell), no gene assigned. PMID 21749716.
- H2O [cytosol] + THF [extracellular] <-> H2O [extracellular] + THF [cytosol]. Tetrahydrofolate Transport via Anion Antiport, encoded by SLC19A1. PMID 11375437, 14770311.
- THF [cytosol] <-> THF [mitochondria]. MAR03952, no gene assigned.
- THF [cytosol] <-> THF [lysosome]. MAR08134, no gene assigned.
- chloride [extracellular] + Na+ [extracellular] -> chloride [cytosol] + Na+ [cytosol]. MAR06524, encoded by SLC12A3.
- 2 chloride [extracellular] + Na+ [extracellular] + NH4+ [extracellular] -> 2 chloride [cytosol] + Na+ [cytosol] + NH4+ [cytosol]. MAR06526, encoded by SLC12A2 or SLC12A1.
- chloride [extracellular] + NH4+ [extracellular] -> chloride [cytosol] + NH4+ [cytosol]. MAR06527, encoded by SLC12A7 or SLC12A4 or SLC12A6.
- chloride [extracellular] + 2 iodide [cytosol] -> chloride [cytosol] + 2 iodide [extracellular]. MAR08671, encoded by SLC26A4.
- iodide [extracellular] + Na+ [extracellular] -> iodide [cytosol] + Na+ [cytosol]. MAR06989, encoded by SLC5A5.
- iodide [cytosol] -> iodide [extracellular]. MAR07739, encoded by SLC5A8.
- iodide [extracellular] + 2 Na+ [extracellular] -> iodide [cytosol] + 2 Na+ [cytosol]. MAR08924, encoded by SLC5A5.
- iodide [cytosol] <-> iodide [endoplasmic reticulum]. MAR06990, no gene assigned.
- alanine [extracellular] + chloride [extracellular] + 2 Na+ [extracellular] -> alanine [cytosol] + chloride [cytosol] + 2 Na+ [cytosol]. MAR09591, encoded by SLC6A9 or SLC6A14.
- alanine [cytosol] + glycine [extracellular] <-> alanine [extracellular] + glycine [cytosol]. MAR05458, encoded by SLC7A5 or SLC7A10 or SLC3A2. PMID 14770309, 14770310.
- alanine [extracellular] -> alanine [cytosol]. MAR05077, encoded by (SLC7A8 and SLC3A2) or SLC7A2 or SLC7A5 or SLC36A1 or SLC7A10 or SLC7A1 or SLC43A1 or SLC7A7 or SLC7A3 or SLC43A2. PMID 12930836, 16288981, 911815, 10049700, 10574970, 11389679, 11557028, 11564694, 12824232, 14574404.
- alanine [cytosol] + glutamine [extracellular] <-> alanine [extracellular] + glutamine [cytosol]. MAR05473, encoded by SLC7A5 or SLC7A10 or SLC3A2. PMID 14770309, 14770310.

Subsystem: Transport reactions